Propanoate metabolism in Streptococcus sanguinis SK1058
Subsystem of AGORA2 Streptococcus sanguinis SK1058, a genome-scale metabolic model of Streptococcus sanguinis SK1058, version 2.01. It holds 8 reactions and 13 genes.

reaction | equation | compartment | EC | gene rule | PMID
2-Hydroxybutyrate:NAD+ Oxidoreductase | 2-Hydroxybutyrate + NAD+ ⇌ 2-Oxobutanoate + H+ + NADH | cytosol | 1.1.1.27 | HMPREF9395_RS05635 or DQM63_RS05915 [WP_002895436.1] | -
2-Oxobutanoate formate lyase | 2-Oxobutanoate + CoA → Formate + Propanoyl-CoA | cytosol | 2.3.1.54 | HMPREF9395_RS10270 or HMPREF9395_RS10015 | -
Phosphate acetyltransferase | phosphate + Propanoyl-CoA → CoA + Propanoyl phosphate | cytosol | 2.3.1.8 | HMPREF9395_RS05575 or pta [WP_002900314.1] | -
Propionate kinase | ADP + Propanoyl phosphate ⇌ ATP + Propionate | cytosol | 2.7.2.1 | HMPREF9395_RS09440 or WP_002911070.1 | -
S 2 Methyl 3 oxopropanoyl CoA pyruvate carboxyltransferase | (S)-methylmalonyl-CoA(5-) + Pyruvate ⇌ Oxaloacetate + Propanoyl-CoA | cytosol | - | HMPREF9395_RS06205 or DQM63_RS06500 [WP_002900182.1] | -
Malonyl CoA pyruvate carboxytransferase | Malonyl-CoA + Pyruvate ⇌ Acetyl-CoA + Oxaloacetate | cytosol | - | HMPREF9395_RS06205 or DQM63_RS06500 [WP_002900182.1] | -
ATP:branched-chain-fatty-acid 1-phosphotransferase | ATP + H+ + Isobutyrate, 2-Methylpropanoate ⇌ 2-Methylpropanoyl phosphate + ADP | cytosol | - | WP_004192136.1 | -
3-Oxopropanoate:NADP+ oxidoreductase (decarboxylating, CoA-acetylating) | CoA + 3-oxopropanoate + NADP+ ⇌ H+ + Malonyl-CoA + NADPH | cytosol | - | DQM63_RS05785 [WP_002902935.1] or HMPREF9395_RS05520 | -